Path2Models BMID000000142443: Selenocompound metabolism
Organism: Francisella tularensis subsp. tularensis (strain NE061598)
6 reactions and 4 genes.
The model assigns no subsystems; reactions are grouped by the KEGG pathway of their KEGG reaction, so a group may be only a fragment of its pathway. Arrows are two-way because the pipeline did not curate directions.

- 2 H(+) + 3 H2O + 3 NADP(+) + hydrogen selenide ⇌ 5 H(+) + selenous acid + 3 NADPH in the intracellular. Hydrogen selenide:NADP+ oxidoreductase (EC 1.8.1.2, 1.8.1.9), encoded by NE061598_02725. KEGG R03596.
- H(+) + L-alanine zwitterion + an oxidized electron acceptor + hydrogen selenide ⇌ AH2 + L-selenocysteine zwitterion in the intracellular. L-selenocysteine selenide-lyase (L-alanine-forming) (EC 4.4.1.16), encoded by NE061598_03300. KEGG R03599.
- 2 H(+) + selenic acid + ATP ⇌ 2 H(+) + diphosphate(3-) + adenosine 5'-phosphoselenate in the intracellular. ATP:selenate adenylyltransferase (EC 2.7.7.4), encoded by NE061598_06015. KEGG R04929.
- diphosphate(3-) + AMP + Sem-tRNA(Met) ⇌ L-selenomethionine + ATP + tRNA(Met) in the intracellular. Selenomethionine:tRNAMet ligase (AMP-forming) (EC 6.1.1.10), encoded by NE061598_09605. KEGG R04773.
- H2O + Se-methyl-L-selenocysteine zwitterion ⇌ NH4(+) + pyruvate + methylselenol in the intracellular. Se-methyl-L-selenocysteine methaneselenol-lyase (deaminating; pyruvate-forming) (EC 4.4.1.16), encoded by NE061598_03300. KEGG R09366.
- 2 H2O + 2 NADP(+) + methylselenol ⇌ 2 H(+) + Methylselenic acid + 2 NADPH in the intracellular. methaneselenol:NADP+ oxidoreductase (EC 1.8.1.9), encoded by NE061598_02725. KEGG R09372.